Organism: Homo sapiens
Category: Metabolite Pathway / Metabolic

Description
A triglyceride (TG, triacylglycerol, TAG, or triacylglyceride) is an ester derived from glycerol and three fatty acids. Triglycerides are the main constituents of body fat in humans and other animals, as well as vegetable fat. They are also present in the blood to enable the bidirectional transference of adipose fat and blood glucose from the liver, and are a major component of human skin oils. (Wikipedia) De novo biosynthesis of triglycerides is also known as the phosphatidic acid pathway, and it is mainly associated with the liver and adipose tissue. All membrane-localized enzymes are coloured dark green in the image. First, dihydroxyacetone phosphate (or glycerone phosphate) from glycolysis is used by the cytosolic enzyme glycerol-3-phosphate dehydrogenase [NAD(+)] to synthesize sn-glycerol 3-phosphate. Second, the mitochondrial outer membrane enzyme glycerol-3-phosphate acyltransferase esterifies an acyl-group to the sn-1 position of sn-glycerol 3-phosphate to form 1-acyl-sn-glycerol 3-phosphate (lysophosphatidic acid or LPA). The next three steps are localized to the endoplasmic reticulum membrane. The enzyme 1-acyl-sn-glycerol-3-phosphate acyltransferase converts LPA into phosphatidic acid (1,2-diacyl-sn-glycerol 3-phosphate) by esterifying an acyl-group to the sn-2 position of the glycerol backbone. Next, magnesium-dependent phosphatidate phosphatase catalyzes the conversion of phosphatidic acid into diacylglycerol. Last, the enzyme diacylglycerol O-acyltransferase synthesizes triacylglycerol from diacylglycerol and a fatty acyl-CoA.

Reactions and transport
1. NADH + Dihydroxyacetone phosphate + Hydrogen Ion => NAD + Glycerol 3-phosphate; catalysed by Glycerol-3-phosphate dehydrogenase [NAD(+)], cytoplasmic (GPD1)
2. Glycerol 3-phosphate + Erucoyl-CoA => Coenzyme A + LPA(22:1(13Z)/0:0); catalysed by Glycerol-3-phosphate acyltransferase 1, mitochondrial (GPAM)
3. LPA(22:1(13Z)/0:0) + Adrenoyl-CoA => Coenzyme A + PA(22:1(13Z)/22:4(7Z,10Z,13Z,16Z)); catalysed by 1-acyl-sn-glycerol-3-phosphate acyltransferase alpha (AGPAT1)
4. Water + PA(22:1(13Z)/22:4(7Z,10Z,13Z,16Z)) => DG(22:1(13Z)/22:4(7Z,10Z,13Z,16Z)/0:0) + Phosphate; catalysed by Phosphatidate phosphatase LPIN1 (LPIN1)
5. Linoleoyl-CoA + DG(22:1(13Z)/22:4(7Z,10Z,13Z,16Z)/0:0) => TG(22:1(13Z)/22:4(7Z,10Z,13Z,16Z)/18:2(9Z,12Z)) + Coenzyme A; catalysed by Diacylglycerol O-acyltransferase 1 (DGAT1)

Linked pathways
Glycolysis via Dihydroxyacetone phosphate

Proteins
Glycerol-3-phosphate acyltransferase 1, mitochondrial (GPAM, Q9HCL2); Glycerol-3-phosphate dehydrogenase [NAD(+)], cytoplasmic (GPD1, P21695); 1-acyl-sn-glycerol-3-phosphate acyltransferase alpha (AGPAT1, Q99943); Diacylglycerol O-acyltransferase 1 (DGAT1, O75907); Phosphatidate phosphatase LPIN1 (LPIN1, Q14693)

Metabolites
Adrenoyl-CoA; Coenzyme A; DG(22:1(13Z)/22:4(7Z,10Z,13Z,16Z)/0:0); Dihydroxyacetone phosphate; Erucoyl-CoA; Glycerol 3-phosphate; Hydrogen Ion; LPA(22:1(13Z)/0:0); Linoleoyl-CoA; NAD; NADH; PA(22:1(13Z)/22:4(7Z,10Z,13Z,16Z)); Phosphate; TG(22:1(13Z)/22:4(7Z,10Z,13Z,16Z)/18:2(9Z,12Z)); Water

References
PMID 18238778, PMID 21873652, PMID 16214399, PMID 8944226, PMID 24549054, PMID 7772607, PMID 14702039, PMID 17974005

Pathway: De Novo Triacylglycerol Biosynthesis TG(22:1(13Z)/22:4(7Z,10Z,13Z,16Z)/18:2(9Z,12Z)) (SMP0023667, PW024542)